BmicrotiRI (maureencarey/paradigm): Tryptophan metabolism
Organism: an organism or community that the file does not name
8 reactions.
The model file names no subsystems; reactions are grouped by the subsystem or pathway that their identifiers have in BiGG, VMH, KEGG or MetaCyc, so a group may be only a fragment of its pathway.

- O2 + L-Tryptophan => L Formylkynurenine in the cytosol. L Tryptophanoxygen 2 3 oxidoreductase  decyclizing (EC 1.13.11.11, 1.13.11.52), no gene assigned.
- L Formylkynurenine + H2O => L Kynurenine + Formate + H+ in the cytosol. N Formyl L kynurenine amidohydrolase (EC 3.5.1.9), no gene assigned.
- L Kynurenine + H+ + Nicotinamide adenine dinucleotide phosphate - reduced + O2 => H2O + 3 Hydroxy L kynurenine + Nicotinamide adenine dinucleotide phosphate in the cytosol. Kynurenine 3 monooxygenase (EC 1.14.13.9), no gene assigned.
- H2O + 3 Hydroxy L kynurenine => 3 Hydroxyanthranilate + L-Alanine in the cytosol. 3 Hydroxy L kynurenine hydrolase (EC 3.7.1.3), no gene assigned.
- 3 Hydroxyanthranilate + O2 => 2 Amino 3 carboxymuconate semialdehyde + H+ in the cytosol. 3 hydroxyanthranilate 3 4 dioxygenase (EC 1.13.11.6), no gene assigned.
- 2 Amino 3 carboxymuconate semialdehyde + H+ => 2-Aminomuconate 6-semialdehyde + CO2 in the cytosol. Picolinic acid decarboxylase (EC 4.1.1.45), no gene assigned.
- 2-Aminomuconate 6-semialdehyde + H2O + Nicotinamide adenine dinucleotide => 2-Aminomuconate + 2 H+ + Nicotinamide adenine dinucleotide - reduced in the cytosol. Aminomuconate-semialdehyde dehydrogenase (EC 1.2.1.32), no gene assigned.
- 2-Aminomuconate + H2O + H+ + Nicotinamide adenine dinucleotide phosphate - reduced => 2 Oxoadipate + Nicotinamide adenine dinucleotide phosphate + Ammonium in the cytosol. 2-aminomuconate reductase (EC 1.5.1.-), no gene assigned.